Folate transport and metabolism - Acidovorax sp. 1608163
KEGG pathway acio04981
Organism: Acidovorax sp. 1608163 (Prokaryotes > Bacteria > Betaproteobacteria > Acidovorax)
Derived from the reference map by orthology, which does not show that the pathway is active here.
Only part of this genome's gene assignments is listed here.
Class: Organismal Systems > Digestive system

Genes
- EAG14_05850: dihydrofolate reductase [K00287; EC 1.5.1.3]
- EAG14_21600: homocysteine S-methyltransferase [K00547; EC 2.1.1.10]
- EAG14_20975: methionine synthase [K00548; EC 2.1.1.13]
- EAG14_21110: 5-methyltetrahydrofolate--homocysteine methyltransferase [K00548; EC 2.1.1.13]
- EAG14_05860: thymidylate synthase [K00560; EC 2.1.1.45]
- EAG14_06025: serine hydroxymethyltransferase [K00600; EC 2.1.2.1]
- EAG14_18940: 5-formyltetrahydrofolate cyclo-ligase [K01934; EC 6.3.3.2]
